O-Antigen nucleotide sugar biosynthesis - Neisseria meningitidis H44/76 (serogroup B)
KEGG pathway nmh00541
Organism: Neisseria meningitidis H44/76 (serogroup B) (Prokaryotes > Bacteria > Betaproteobacteria > Neisseria)
Projected from a reference pathway through KEGG orthologs, so not all of it need apply to this organism.
Class: Metabolism > Glycan biosynthesis and metabolism

[ADP-LDmanHep biosynthesis, sedoheptulose-7P => ADP-LDmanHep (module M00064, complete in this genome)]
(1) Sedoheptulose 7-phosphate <=> D-glycero-beta-D-manno-Heptose 7-phosphate (R05645, EC 5.3.1.28). Catalysed by D-sedoheptulose 7-phosphate isomerase: gmhA (NMBH4476_2036).
(2) D-glycero-beta-D-manno-Heptose 7-phosphate => D-glycero-beta-D-manno-Heptose 1,7-bisphosphate. ATP + D-glycero-beta-D-manno-Heptose 7-phosphate <=> ADP + D-glycero-beta-D-manno-Heptose 1,7-bisphosphate (R05646, EC 2.7.1.167). Catalysed by D-glycero-beta-D-manno-heptose-7-phosphate kinase: NMBH4476_1361.
(3) D-glycero-beta-D-manno-Heptose 1,7-bisphosphate => D-glycero-beta-D-manno-Heptose 1-phosphate. D-glycero-beta-D-manno-Heptose 1,7-bisphosphate + H2O <=> D-glycero-beta-D-manno-Heptose 1-phosphate + Orthophosphate (R05647, EC 3.1.3.82). Catalysed by D-glycero-D-manno-heptose 1,7-bisphosphate phosphatase: NMBH4476_1975.
(4) D-glycero-beta-D-manno-Heptose 1-phosphate => ADP-D-glycero-beta-D-manno-heptose. ATP + D-glycero-beta-D-manno-Heptose 1-phosphate <=> Diphosphate + ADP-D-glycero-beta-D-manno-heptose (R05644, EC 2.7.7.70). Catalysed by D-glycero-beta-D-manno-heptose 1-phosphate adenylyltransferase: NMBH4476_2019.
(5) ADP-D-glycero-beta-D-manno-heptose <=> ADP-L-glycero-beta-D-manno-heptose (R05176, EC 5.1.3.20). Catalysed by ADP-L-glycero-D-manno-heptose 6-epimerase: gme (NMBH4476_1358).

[CMP-KDO biosynthesis, ribulose-5P => CMP-KDO (module M00063, complete in this genome)]
(1) D-Ribulose 5-phosphate <=> D-Arabinose 5-phosphate. D-Arabinose 5-phosphate <=> D-Ribulose 5-phosphate (R01530, EC 5.3.1.13). Catalysed by arabinose-5-phosphate isomerase: kdsD (NMBH4476_0347).
(2) D-Arabinose 5-phosphate => 3-Deoxy-D-manno-octulosonate 8-phosphate. 3-Deoxy-D-manno-octulosonate 8-phosphate + Orthophosphate <=> Phosphoenolpyruvate + D-Arabinose 5-phosphate + H2O (R03254, EC 2.5.1.55). Catalysed by 2-dehydro-3-deoxyphosphooctonate aldolase (KDO 8-P synthase): kdsA (NMBH4476_0930).
(3) 3-Deoxy-D-manno-octulosonate 8-phosphate => 3-Deoxy-D-manno-octulosonate. 3-Deoxy-D-manno-octulosonate 8-phosphate + H2O <=> 3-Deoxy-D-manno-octulosonate + Orthophosphate (R03350, EC 3.1.3.45). Catalysed by 3-deoxy-D-manno-octulosonate 8-phosphate phosphatase (KDO 8-P phosphatase): NMBH4476_0348.
(4) 3-Deoxy-D-manno-octulosonate => CMP-3-deoxy-D-manno-octulosonate. CTP + 3-Deoxy-D-manno-octulosonate <=> Diphosphate + CMP-3-deoxy-D-manno-octulosonate (R03351, EC 2.7.7.38). Catalysed by 3-deoxy-manno-octulosonate cytidylyltransferase (CMP-KDO synthetase): kdsB (NMBH4476_1514).

[dTDP-L-Rha biosynthesis, Glc-1P => dTDP-L-Rha (module M00793, complete in this genome)]
(1) D-Glucose 1-phosphate => dTDP-glucose. dTTP + D-Glucose 1-phosphate <=> Diphosphate + dTDP-glucose (R02328, EC 2.7.7.24). Catalysed by glucose-1-phosphate thymidylyltransferase: rfbA1 (NMBH4476_0063), rfbA2 (NMBH4476_0080).
(2) dTDP-glucose => dTDP-4-oxo-6-deoxy-D-glucose. dTDP-glucose <=> dTDP-4-oxo-6-deoxy-D-glucose + H2O (R06513, EC 4.2.1.46). Catalysed by dTDP-glucose 4,6-dehydratase: rfbB1 (NMBH4476_0064), rfbB2 (NMBH4476_0079).
(3) dTDP-4-oxo-6-deoxy-D-glucose <=> dTDP-4-dehydro-beta-L-rhamnose (R06514, EC 5.1.3.13). Catalysed by dTDP-4-dehydrorhamnose 3,5-epimerase: rfbC1 (NMBH4476_0062), rfbC2 (NMBH4476_0081).
(4) dTDP-4-dehydro-beta-L-rhamnose => dTDP-L-rhamnose. dTDP-L-rhamnose + NADP+ <=> dTDP-4-dehydro-beta-L-rhamnose + NADPH + H+ (R02777, EC 1.1.1.133). Catalysed by dTDP-4-dehydrorhamnose reductase: rfbD (NMBH4476_1428).

[CMP-Neu5Ac biosynthesis, bacteria, UDP-GlcNAc => CMP-Neu5Ac (module M00922, complete in this genome)]
(1) UDP-N-acetyl-alpha-D-glucosamine => N-Acetyl-D-mannosamine. UDP-N-acetyl-alpha-D-glucosamine + H2O <=> N-Acetyl-D-mannosamine + UDP (R00414, EC 3.2.1.183). Catalysed by UDP-N-acetylglucosamine 2-epimerase (hydrolysing): NMBH4476_0070.
(2) N-Acetyl-D-mannosamine => N-Acetylneuraminate. N-Acetylneuraminate + Orthophosphate <=> N-Acetyl-D-mannosamine + Phosphoenolpyruvate + H2O (R01804, EC 2.5.1.56). Catalysed by N-acetylneuraminate synthase: NMBH4476_0068.
(3) N-Acetylneuraminate <=> CMP-N-acetylneuraminate. CTP + N-Acetylneuraminate <=> Diphosphate + CMP-N-acetylneuraminate (R01117, EC 2.7.7.43). Catalysed by N-acylneuraminate cytidylyltransferase: NMBH4476_0069.

[GDP-DDmanHep biosynthesis, sedoheptulose-7P => GDP-DDmanHep (module M01028, partly present)]
(1) Sedoheptulose 7-phosphate <=> D-glycero-alpha-D-manno-Heptose 7-phosphate (R09769, EC 5.3.1.28). Catalysed by D-sedoheptulose 7-phosphate isomerase: gmhA.
(2) D-glycero-alpha-D-manno-Heptose 7-phosphate => D-glycero-alpha-D-manno-Heptose 1,7-bisphosphate. Reaction R09770. No gene is listed for this step.
(3) D-glycero-alpha-D-manno-Heptose 1,7-bisphosphate => D-glycero-alpha-D-manno-Heptose 1-phosphate. D-glycero-alpha-D-manno-Heptose 1,7-bisphosphate + H2O <=> D-glycero-alpha-D-manno-Heptose 1-phosphate + Orthophosphate (R09771, EC 3.1.3.83). Catalysed by D-glycero-D-manno-heptose 1,7-bisphosphate phosphatase: NMBH4476_1975.
(4) D-glycero-alpha-D-manno-Heptose 1-phosphate => GDP-D-glycero-alpha-D-manno-heptose. Reaction R09772. No gene is listed for this step.

[Further reactions]
- UDP-N-acetyl-alpha-D-glucosamine => UDP-2-acetamido-4-dehydro-2,6-dideoxyglucose. UDP-N-acetyl-alpha-D-glucosamine <=> UDP-2-acetamido-4-dehydro-2,6-dideoxyglucose + H2O (R10266, EC 4.2.1.135). Catalysed by UDP-N-acetylglucosamine 4,6-dehydratase: NMBH4476_1767.
- N-Acetyl-D-mannosamine 6-phosphate <=> N-Acetylneuraminate 9-phosphate. N-Acetylneuraminate 9-phosphate + Orthophosphate <=> N-Acetyl-D-mannosamine 6-phosphate + Phosphoenolpyruvate + H2O (R04435, EC 2.5.1.56). Catalysed by N-acetylneuraminate synthase: NMBH4476_0068.
- CDP-4-dehydro-6-deoxy-D-glucose => CDP-4-dehydro-3,6-dideoxy-D-glucose. CDP-4-dehydro-3,6-dideoxy-D-glucose + NAD+ + H2O <=> CDP-4-dehydro-6-deoxy-D-glucose + NADH + H+ (R03391, EC 1.17.1.1). Catalysed by CDP-4-dehydro-6-deoxyglucose reductase, E3: NMBH4476_0859.
- CDP-4-dehydro-6-deoxy-D-glucose => CDP-4-dehydro-3,6-dideoxy-D-glucose. CDP-4-dehydro-3,6-dideoxy-D-glucose + NADP+ + H2O <=> CDP-4-dehydro-6-deoxy-D-glucose + NADPH + H+ (R03392, EC 1.17.1.1). Catalysed by CDP-4-dehydro-6-deoxyglucose reductase, E3: NMBH4476_0859.
- N-Glycoloyl-neuraminate <=> CMP-N-glycoloylneuraminate. CTP + N-Glycoloyl-neuraminate <=> Diphosphate + CMP-N-glycoloylneuraminate (R04215, EC 2.7.7.43). Catalysed by N-acylneuraminate cytidylyltransferase: NMBH4476_0069.
- D-Glucose 1-phosphate <=> UDP-glucose. UTP + D-Glucose 1-phosphate <=> Diphosphate + UDP-glucose (R00289, EC 2.7.7.9). Catalysed by UTP--glucose-1-phosphate uridylyltransferase: galU (NMBH4476_1552).
- N-Acetyl-alpha-D-glucosamine 1-phosphate => UDP-N-acetyl-alpha-D-glucosamine. UTP + N-Acetyl-alpha-D-glucosamine 1-phosphate <=> Diphosphate + UDP-N-acetyl-alpha-D-glucosamine (R00416, EC 2.7.7.23). Catalysed by bifunctional UDP-N-acetylglucosamine pyrophosphorylase / glucosamine-1-phosphate N-acetyltransferase: glmU (NMBH4476_0038).

[Modules complete in this genome]
- CMP-KDO biosynthesis, ribulose-5P => CMP-KDO (M00063)
- ADP-LDmanHep biosynthesis, sedoheptulose-7P => ADP-LDmanHep (M00064)
- dTDP-L-Rha biosynthesis, Glc-1P => dTDP-L-Rha (M00793)
- CMP-Neu5Ac biosynthesis, bacteria, UDP-GlcNAc => CMP-Neu5Ac (M00922)
